Valine, leucine, and isoleucine metabolism in an organism or community that the file does not name
Subsystem of ModelinRefCondition_gthrd_c (bgoli/cbmpy-dev), a genome-scale metabolic model of an organism or community that the file does not name. It holds 14 reactions.
The model file names no subsystems; reactions are grouped by the subsystem or pathway that their identifiers have in BiGG, VMH, KEGG or MetaCyc, so a group may be only a fragment of its pathway.

reaction | equation | compartment | EC | gene rule | PMID
3-isopropylmalate dehydrogenase reversible | NAD+ + 3-Carboxy-2-hydroxy-4-methylpentanoate → H+ + NADH + 3-Carboxy-4-methyl-2-oxopentanoate | cytosol | 1.1.1.85 | - | -
2-Oxo-4-methyl-3-carboxypentanoate decarboxylation | H+ + 3-Carboxy-4-methyl-2-oxopentanoate → CO2 + 4-Methyl-2-oxopentanoate | cytosol | 1.1.1.85 | - | -
leucine transaminase (irreversible) | L-Glutamate + 4-Methyl-2-oxopentanoate → 2-Oxoglutarate + L-Leucine | cytosol | 2.6.1.42, 2.6.1.6, 2.6.1.67 | - | -
valine transaminase | 2-Oxoglutarate + L-Valine ⇌ L-Glutamate + 3-Methyl-2-oxobutanoate | cytosol | 2.6.1.42, 2.6.1.6 | - | -
2-isopropylmalate synthase | H2O + Acetyl-CoA + 3-Methyl-2-oxobutanoate → H+ + CoA + 3-Carboxy-3-hydroxy-4-methylpentanoate | cytosol | 2.3.3.13 | - | -
2-isopropylmalate hydratase | H2O + 2-Isopropylmaleate ⇌ 3-Carboxy-3-hydroxy-4-methylpentanoate | cytosol | 4.2.1.33 | - | -
leucine transaminase | 2-Oxoglutarate + L-Leucine ⇌ L-Glutamate + 4-Methyl-2-oxopentanoate | cytosol | 2.6.1.42, 2.6.1.6, 2.6.1.67 | - | -
isoleucine transaminase | 2-Oxoglutarate + L-Isoleucine ⇌ L-Glutamate + (S)-3-Methyl-2-oxopentanoate | cytosol | 2.6.1.42 | - | -
Dihydroxy-acid dehydratase (2,3-dihydroxy-3-methylpentanoate) | (R)-2,3-Dihydroxy-3-methylpentanoate → H2O + (S)-3-Methyl-2-oxopentanoate | cytosol | 4.2.1.9 | - | -
acetolactate synthase | H+ + 2 Pyruvate → CO2 + (S)-2-Acetolactate | cytosol | 2.2.1.6 | - | -
L-threonine deaminase | L-Threonine → Ammonium + 2-Oxobutanoate | cytosol | 4.3.1.19 | - | -
2-aceto-2-hydroxybutanoate synthase | H+ + Pyruvate + 2-Oxobutanoate → CO2 + (S)-2-Aceto-2-hydroxybutanoate | cytosol | 2.2.1.6 | - | -
3-isopropylmalate dehydratase | 3-Carboxy-2-hydroxy-4-methylpentanoate ⇌ H2O + 2-Isopropylmaleate | cytosol | 4.2.1.33 | - | -
dihydroxy-acid dehydratase (2,3-dihydroxy-3-methylbutanoate) | (R)-2,3-Dihydroxy-3-methylbutanoate → H2O + 3-Methyl-2-oxobutanoate | cytosol | 4.2.1.9 | - | -